Path2Models BMID000000141414: Amino sugar and nucleotide sugar metabolism
Organism: Legionella pneumophila serogroup 1 (strain 2300/99 Alcoy)
27 reactions and 31 genes.
The model assigns no subsystems; reactions are grouped by the KEGG pathway of their KEGG reaction, so a group may be only a fragment of its pathway. Arrows are two-way because the pipeline did not curate directions.

reaction | equation | compartment | EC | gene rule | PMID
MNXR55980_i: Phosphoenolpyruvate:UDP-N-acetyl-D-glucosamine 1-carboxyvinyl-transferase | UDP-N-acetyl-alpha-D-glucosamine(2-) + phosphoenolpyruvate <=> UDP-N-acetyl-3-O-(1-carboxylatovinyl)-alpha-D-glucosamine + phosphate | intracellular | 2.5.1.7 | lpa_00907 or lpa_01282 or MetaCyc_GHRR_678_MONOMER or MetaCyc_GHRR_948_MONOMER | -
MNXR56251_i: UDP-N-acetylmuramate:NADP+ oxidoreductase | H(+) + NADH(2-) + UDP-N-acetyl-3-O-(1-carboxylatovinyl)-alpha-D-glucosamine <=> UDP-N-acetyl-alpha-D-muramate + NAD(+) | intracellular | 1.1.1.158 | lpa_03823 | -
MNXR55988_i: UDP-N-acetylmuramate:NADP+ oxidoreductase | H(+) + UDP-N-acetyl-3-O-(1-carboxylatovinyl)-alpha-D-glucosamine + NADPH <=> NADP(+) + UDP-N-acetyl-alpha-D-muramate | intracellular | 1.1.1.158 | lpa_03823 or MetaCyc_GHRR_2806_MONOMER | -
MNXR5635_i: chitobiose N-acetylglucosaminohydrolase | N,N'-diacetylchitobiose + H2O <=> 2 N-acetyl-D-glucosamine | intracellular | 3.2.1.52 | lpa_01337 or lpa_01849 or MetaCyc_GHRR_987_MONOMER or MetaCyc_GHRR_1347_MONOMER | -
MNXR61391_i: UDP-2-acetamido-3-amino-2,3-dideoxy-alpha-D-glucuronate:2-oxoglutarate aminotransferase | 2-oxoglutarate + UDP-2-acetamido-3-amino-2,3-dideoxy-alpha-D-glucuronate <=> UDP-2-acetamido-2-deoxy-alpha-D-ribo-hex-3-uluronate + L-glutamate | intracellular | 2.6.1.-, 2.6.1.98 | lpa_02088 | -
MNXR37162_i: L-glutamine:D-fructose-6-phosphate isomerase (deaminating) | L-glutamine zwitterion + beta-D-fructofuranose 6-phosphate(2-) <=> 2-ammonio-2-deoxy-D-glucopyranose 6-phosphate(1-) + L-glutamate | intracellular | 2.6.1.16 | lpa_04117 or MetaCyc_GHRR_3035_MONOMER | -
MNXR4183_i: D-Glucosamine 1-phosphate 1,6-phosphomutase | alpha-D-glucosamine 1-phosphate(1-) <=> 2-ammonio-2-deoxy-D-glucopyranose 6-phosphate(1-) | intracellular | 5.4.2.10, 5.4.2.2 | lpa_04064 or MetaCyc_GHRR_2991_MONOMER | -
MNXR37125_i: D-glucosamine-6-phosphate aminohydrolase (ketol isomerizing) | H2O + 2-ammonio-2-deoxy-D-glucopyranose 6-phosphate(1-) <=> NH4(+) + beta-D-fructofuranose 6-phosphate(2-) | intracellular | 3.5.99.6 | lpa_04117 | -
MNXR35757_i: alpha-D-Glucose 6-phosphate ketol-isomerase | beta-D-fructofuranose 6-phosphate(2-) <=> alpha-D-glucose 6-phosphate(2-) | intracellular | 5.3.1.9 | lpa_01167 or MetaCyc_GHRR_868_MONOMER | -
MNXR14890_i: ATP:alpha-D-glucose 6-phosphotransferase | H(+) + alpha-D-glucose 6-phosphate(2-) + ADP <=> ATP + alpha-D-glucose | intracellular | 2.7.1.1, 2.7.1.2 | lpa_00654 | -
MNXR14977_i: Polyphosphate:D-glucose 6-phosphotransferase | an oligophosphate + alpha-D-glucose <=> an oligophosphate + alpha-D-glucose 6-phosphate(2-) | intracellular | 2.7.1.63 | lpa_00654 | -
MNXR34277_i: alpha-D-Glucose 1-phosphate 1,6-phosphomutase | alpha-D-glucose 6-phosphate(2-) <=> alpha-D-glucose 1-phosphate(2-) | intracellular | 5.4.2.10, 5.4.2.2, 5.4.2.5, 5.4.2.6, 5.4.2.8 | - | -
MNXR56013_i: UDP-glucose:alpha-D-galactose-1-phosphate uridylyltransferase | alpha-D-galactose 1-phosphate(2-) + UDP-D-glucose(2-) <=> alpha-D-glucose 1-phosphate(2-) + UDP-alpha-D-galactose | intracellular | 2.7.7.12 | - | -
MNXR55998_i: UDP-glucose 4-epimerase | UDP-D-glucose(2-) <=> UDP-alpha-D-galactose | intracellular | 5.1.3.2 | MetaCyc_GHRR_870_MONOMER | -
MNXR35641_i: D-mannose-6-phosphate aldose-ketose-isomerase | beta-D-fructofuranose 6-phosphate(2-) <=> D-mannopyranose 6-phosphate(2-) | intracellular | 5.3.1.8 | lpa_04197 or MetaCyc_GHRR_2537_MONOMER | -
MNXR4351_i: D-mannose 6-phosphate 1,6-phosphomutase | alpha-D-mannose 1-phosphate(2-) <=> D-mannopyranose 6-phosphate(2-) | intracellular | 5.4.2.8 | lpa_03622 or MetaCyc_GHRR_2665_MONOMER | -
MNXR54955_i: phosphoenolpyruvate:N-acetyl-D-mannosamine-6-phosphate C-(1-carboxyvinyl)transferase (phosphate-hydrolysing, 2-carboxy-2-oxoethyl-forming) | N-acetyl-D-mannosamine-6-phosphate + H2O + phosphoenolpyruvate <=> N-acetylneuraminate-9-phosphate + phosphate | intracellular | 2.5.1.56, 2.5.1.57 | lpa_01160 | -
MNXR55976_i: UDP-N-acetyl-D-glucosamine 2-epimerase | UDP-N-acetyl-alpha-D-glucosamine(2-) <=> UDP-N-acetyl-alpha-D-mannosamine | intracellular | 5.1.3.14 | MetaCyc_GHRR_862_MONOMER | -
MNXR35708_i: Chitin amidohydrolase | H2O + chitin <=> acetate + chitosan | intracellular | 3.5.1.41 | MetaCyc_GHRR_1745_MONOMER | -
MNXR55977_i: UDP-N-acetyl-D-glucosamine 2-epimerase | H2O + UDP-N-acetyl-alpha-D-glucosamine(2-) <=> H(+) + UDP + N-acetyl-alpha-D-mannosamine | intracellular | 3.2.1.-, 3.2.1.183, 5.1.3.14 | MetaCyc_GHRR_862_MONOMER | -
MNXR59284_i: phosphoenolpyruvate:N-acetyl-D-mannosamine C-(1-carboxyvinyl)transferase (phosphate-hydrolysing, 2-carboxy-2-oxoethyl-forming) | H2O + N-acetyl-alpha-D-mannosamine + phosphoenolpyruvate <=> N-acetylneuraminate + phosphate | intracellular | 2.5.1.56, 4.1.3.19 | lpa_01160 | -
MNXR1223_i: CTP:N-acetylneuraminate cytidylyltransferase | H(+) + diphosphate(3-) + CMP-N-acetyl-beta-neuraminate <=> N-acetylneuraminate + CTP(3-) | intracellular | 2.7.7.43 | lpa_01159 | -
MNXR15600_i: CTP:N-glycoloylneuraminate cytidylyltransferase | H(+) + diphosphate(3-) + CMP-N-glycoloyl-beta-neuraminate(2-) <=> N-glycoloylneuraminate + CTP(3-) | intracellular | 2.7.7.43 | lpa_01159 | -
MNXR3412_i: GTP:alpha-D-mannose-1-phosphate guanylyltransferase | H(+) + GTP + alpha-D-mannose 1-phosphate(2-) <=> diphosphate(3-) + GDP-alpha-D-mannose | intracellular | 2.7.7.13 | lpa_04197 or MetaCyc_GHRR_362_MONOMER | -
MNXR55693_i: GDP:D-mannose-1-phosphate guanylyltransferase | H(+) + GDP-alpha-D-mannose + phosphate <=> H(+) + GDP(2-) + alpha-D-mannose 1-phosphate(2-) | intracellular | 2.7.7.22 | lpa_04197 or MetaCyc_GHRR_3090_MONOMER | -
MNXR5200_i: UTP:N-acetyl-alpha-D-glucosamine-1-phosphate uridylyltransferase | H(+) + diphosphate(3-) + UDP-N-acetyl-alpha-D-glucosamine(2-) <=> H(+) + UTP (3-) + N-acetyl-alpha-D-glucosamine 1-phosphate(2-) | intracellular | 2.7.7.23 | lpa_04177 or MetaCyc_GHRR_3077_MONOMER | -
MNXR2417_i: Acetyl-CoA:D-glucosamine-1-phosphate N-acetyltransferase | H(+) + CoA + N-acetyl-alpha-D-glucosamine 1-phosphate(2-) <=> acetyl-CoA(4-) + alpha-D-glucosamine 1-phosphate(1-) | intracellular | 2.3.1.157 | lpa_04177 or MetaCyc_GHRR_3077_MONOMER | -

Genes: lpa_01167, MetaCyc_GHRR_868_MONOMER, lpa_00654, lpa_04197, MetaCyc_GHRR_2537_MONOMER, lpa_03622, MetaCyc_GHRR_2665_MONOMER, MetaCyc_GHRR_362_MONOMER, lpa_04117, MetaCyc_GHRR_3035_MONOMER, lpa_04177, MetaCyc_GHRR_3077_MONOMER, lpa_01159, lpa_04064, MetaCyc_GHRR_2991_MONOMER, lpa_00907, lpa_01282, MetaCyc_GHRR_678_MONOMER, MetaCyc_GHRR_948_MONOMER, lpa_03823, MetaCyc_GHRR_2806_MONOMER, lpa_01160, lpa_01337, lpa_01849, MetaCyc_GHRR_987_MONOMER, MetaCyc_GHRR_1347_MONOMER, lpa_02088, MetaCyc_GHRR_3090_MONOMER, MetaCyc_GHRR_870_MONOMER, MetaCyc_GHRR_862_MONOMER, MetaCyc_GHRR_1745_MONOMER